One subsystem of AGORA2 Streptococcus agalactiae GB00190, a genome-scale metabolic model of Streptococcus agalactiae GB00190, version 2.01: 5 reactions and 11 genes.

reaction | equation | compartment | EC | gene rule | PMID
S-Alkyl-L-cysteine S-oxide alkyl-sulfenate-lyase | S-Alkyl-L-cysteine S-oxide ⇌ 2-aminoacrylic acid + Alkyl sulfenate | cytosol | - | SAG0314_RS115615 or WP_000568323.1 | -
thiol-containing-reductant:hydroperoxide oxidoreductase | 2 Aryl thiol + Hydroperoxide ⇌ H2O + alcohol + Oxidized thiol-containing reductant (R-S-S-R) | cytosol | - | WP_000060540.1 | -
2-mercaptoethanesulfonate,acetoacetate:NADP+ oxidoreductase | Acetoacetate + Coenzyme M + NADP+ ⇌ CO2 + NADPH + 2-(2-Oxopropylthio)ethanesulfonate | cytosol | - | WP_000272351.1 | -
Thioredoxin reductase (EC 1.8.1.9) | H+ + NADPH + Oxidized thioredoxin ⇌ NADP+ + Reduced thioredoxin | cytosol | 1.8.1.9 | SAG0314_RS113315 or SAG0314_RS112675 | -
Thiosulfate thiol sulfurtransferase | 2 Reduced glutathione + thiosulfate(2-) ⇌ Oxidized glutathione + Hydrogen sulfide + Sulfite | cytosol | - | SAG0314_RS116865 or WP_000173346.1 or WP_000863499.1 or WP_000638895.1 or WP_000639602.1 | -

Subsystem: Sulfur metabolism